AGORA2 Ureaplasma parvum serovar 1 str ATCC 27813: genome-scale metabolic model of Ureaplasma parvum serovar 1 str ATCC 27813 (version 2.01)
AGORA2 reconstructs the metabolism of human-associated microbes: drafts from KBase/ModelSEED refined with the DEMETER pipeline (Heinken et al. 2023, PMID 36658342).

The model has 522 reactions, 518 metabolites and 213 genes. Metabolites by compartment: cytosol 419, extracellular space 99.

Subsystems (reactions, genes):
- Exchange/demand reaction: 107, 102
- Transport, extracellular: 101, 15
- Glycerophospholipid metabolism: 81, 10
- Fatty acid synthesis: 54, 0
- Nucleotide interconversion: 42, 12
- Peptide metabolism: 18, 3
- Glycolysis/gluconeogenesis: 10, 11
- Pentose phosphate pathway: 9, 9
- NAD metabolism: 9, 7
- Folate metabolism: 8, 5
- CoA synthesis: 6, 0
- Pyrimidine synthesis: 6, 6
- Purine catabolism: 6, 2
- Vitamin B12 metabolism: 5, 0
- Arginine and proline metabolism: 5, 10
- Nucleotide salvage pathway: 4, 3
- Methionine and cysteine metabolism: 4, 3
- Pyrimidine catabolism: 4, 3
- Valine, leucine, and isoleucine metabolism: 4, 0
- Pyruvate metabolism: 3, 3
- Glutathione metabolism: 3, 4
- Reactions with no subsystem: 3, 10
- Vitamin B2 metabolism: 3, 2
- Cell wall biosynthesis: 3, 4
- Terpenoid backbone biosynthesis: 2, 1
- Fructose and mannose metabolism: 2, 3
- Propanoate metabolism: 2, 2
- Thiamine metabolism: 2, 1
- Ubiquinone and other terpenoid-quinone biosynthesis: 1, 0
- Alanine and aspartate metabolism: 1, 1
- Drug metabolism: 1, 1
- Fatty acid oxidation: 1, 0
- Citric acid cycle: 1, 0
- Starch and sucrose metabolism: 1, 1
- Urea cycle: 1, 0
- Glycine, serine, alanine, and threonine metabolism: 1, 0
- tRNA Charging: 1, 1
- Lipopolysaccharide biosynthesis: 1, 1
- Glyoxylate and dicarboxylate metabolism: 1, 1
- Vitamin B6 metabolism: 1, 0
- Oxidative phosphorylation: 1, 1
- Pentose and glucuronate interconversions: 1, 1
- ROS detoxification: 1, 1
- Sulfur metabolism: 1, 1

Biomass reaction biomass522: 0.0030965 10-Formyltetrahydrofolate + 0.0030965 2-Demethylmenaquinone 8 + 0.0030965 5-Methyltetrahydrofolate + 0.0030965 acyl carrier protein + 0.0030965 Adenosylcobalamin + 0.42793 L-alanine + 0.0030965 S-Adenosyl-L-methionine + 0.2467 L-arginine + 0.20083 L-asparagine + 0.20083 L-aspartate + 40.1102 ATP + 0.0030965 calcium(2+) + 0.0030965 Chloride + 0.010648 cardiolipin (tetraoctadecanoyl, n-C18:0) + 0.010648 cardiolipin (14-methyl-hexadecanoyl, anteiso-C17) + 0.010648 cardiolipin (15-methyl-hexadecanoyl, iso-C17) + 0.0030965 Coenzyme A + 0.0030965 Co2+ + 0.084104 CTP + 0.0030965 Cu2+ + 0.076146 L-cysteine + 0.023908 dATP + 0.0081416 dCTP + 0.0081416 dGTP + DNA replication + 0.023908 dTTP + 0.0030965 Flavin adenine dinucleotide oxidized + 0.0030965 Fe2+ + 0.0030965 Fe3+ + 0.21909 L-glutamine + 0.21909 L-glutamate + 0.50987 Glycine + 0.0030965 Reduced glutathione + 0.13541 GTP + 35.5403 Water + 0.079264 L-histidine + 0.2418 L-isoleucine + 0.0030965 potassium + 0.37539 L-leucine + 0.28544 L-lysine + 0.1278 L-methionine + 0.0030965 magnesium + 0.0030965 Mn2+ + 0.0030965 Menaquinone 8 + 0.0030965 Nicotinamide adenine dinucleotide + 0.0030965 Nicotinamide adenine dinucleotide phosphate + 0.010648 phosphatidylethanolamine (dioctadecanoyl, n-C18:0) + 0.010648 Phosphatidylethanolamine (14-methyl-hexadecanoyl, anteiso-C17) + 0.010648 Phosphatidylethanolamine (15-methyl-hexadecanoyl, iso-C17) + 0.010648 Phosphatidylglycerol (dioctadecanoyl, n-C18:0) + 0.010648 Phosphatidylglycerol (14-methyl-hexadecanoyl, anteiso-C17) + 0.010648 Phosphatidylglycerol (15-methyl-hexadecanoyl, iso-C17) + 0.15452 L-phenylalanine + 0.0030965 Protoheme + 0.18435 L-proline + Protein biosynthesis + 0.0030965 Putrescine + 0.0030965 Pyridoxal 5-phosphate + 0.0030965 Ubiquinone-8 + 0.0030965 Riboflavin + RNA transcription + 0.17946 L-serine + 0.0030965 Siroheme + 0.0030965 sulfate + 0.0030965 Spermidine + 0.0030965 5,6,7,8-Tetrahydrofolate + 0.0030965 Thiamine diphosphate + 0.21107 L-threonine + 0.047202 L-tryptophan + 0.12068 L-tyrosine + 0.090832 UTP + 0.35223 L-valine + 0.0030965 Zinc => 40 ADP + 0.0030965 apoprotein + Produced biomass + 0.0030965 Cobinamide + 0.0030965 5,6-Dimethylbenzimidazole + 40 proton + 39.9969 hydrogenphosphate + 0.48462 Diphosphate